One subsystem of lane122s000542_bin.1.s (franciscozorrilla/soil_auxo), a genome-scale metabolic model of an organism or community that the file does not name: 16 reactions and 11 genes.
The model file names no subsystems; reactions are grouped by the subsystem or pathway that their identifiers have in BiGG, VMH, KEGG or MetaCyc, so a group may be only a fragment of its pathway.

reaction | equation | compartment | EC | gene rule | PMID
ATP synthase (four protons for one ATP) (periplasm) | ADP [cytosol] + 4 H+ [periplasm] + Phosphate [cytosol] ⇌ ATP [cytosol] + H2O [cytosol] + 3 H+ [cytosol] | several | 3.6.3.14 | NODE_13_length_95613_cov_165_162986_41 | -
Calcium transport via ABC system | ATP [cytosol] + Calcium [extracellular space] + H2O [cytosol] → ADP [cytosol] + Calcium [cytosol] + H+ [cytosol] + Phosphate [cytosol] | several | 3.6.3.8 | - | -
Glycerol-3-phosphate dehydrogenase (ubiquinone-8) | Glycerol 3-phosphate + Ubiquinone-8 → Dihydroxyacetone phosphate + Ubiquinol-8 | cytosol | - | NODE_1_length_931149_cov_187_710032_136 | -
Glucose dehydrogenase (ubiquinone-8 as acceptor) (periplasm) | D-Glucose [periplasm] + H2O [periplasm] + Ubiquinone-8 [cytosol] → D-Gluconate [periplasm] + H+ [periplasm] + Ubiquinol-8 [cytosol] | several | - | NODE_1_length_931149_cov_187_710032_120 | -
NAD transhydrogenase | NAD+ + NADPH → NADH + NADP+ | cytosol | 1.6.1.1, 1.6.1.2, 1.6.1.3 | NODE_1_length_931149_cov_187_710032_707 | -
Polyphosphate kinase | ATP + Phosphate → ADP + Diphosphate | cytosol | - | NODE_3_length_309738_cov_197_104995_234 | -
Polyphosphate kinase | ATP + Diphosphate → ADP + Inorganic triphosphate | cytosol | - | NODE_3_length_309738_cov_197_104995_234 | -
NAD(P) transhydrogenase (periplasm) | 2 H+ [periplasm] + NADH [cytosol] + NADP+ [cytosol] → 2 H+ [cytosol] + NAD+ [cytosol] + NADPH [cytosol] | several | 1.6.1.1 | NODE_1_length_931149_cov_187_710032_707 | -
Thioredoxin reductase (NADPH) | H+ + NADPH + Oxidized thioredoxin → NADP+ + Reduced thioredoxin | cytosol | 1.6.4.5, 1.8.1.9 | NODE_1_length_931149_cov_187_710032_725 or NODE_5_length_236978_cov_173_385697_144 | -
Cytochrome oxidase bd (menaquinol-8: 2 protons) (periplasm) | 2 H+ [cytosol] + Menaquinol 8 [cytosol] + 0.5 O2 [cytosol] → H2O [cytosol] + 2 H+ [periplasm] + Menaquinone 8 [cytosol] | several | - | NODE_9_length_152742_cov_150_557764_137 and NODE_9_length_152742_cov_150_557764_138 and NODE_9_length_152742_cov_150_557764_139 | -
Glycerol-3-phosphate dehydrogenase (menaquinone-8) | Glycerol 3-phosphate + Menaquinone 8 → Dihydroxyacetone phosphate + Menaquinol 8 | cytosol | - | NODE_1_length_931149_cov_187_710032_136 | -
NADH dehydrogenase (menaquinone-8 & 0 protons) | H+ + Menaquinone 8 + NADH → Menaquinol 8 + NAD+ | cytosol | - | NODE_6_length_236960_cov_146_078786_214 | -
Glycerol-3-phosphate dehydrogenase (demethylmenaquinone-8) | 2-Demethylmenaquinone 8 + Glycerol 3-phosphate → 2-Demethylmenaquinol 8 + Dihydroxyacetone phosphate | cytosol | 1.1.99.5 | NODE_1_length_931149_cov_187_710032_136 | -
Tetrathionate Dehydrogenase Demethylmenaquinol 8 periplasm | 2-Demethylmenaquinol 8 [cytosol] + Tetrathionate [periplasm] → 2-Demethylmenaquinone 8 [cytosol] + 2 H+ [periplasm] + 2 Thiosulfate [periplasm] | several | - | - | -
NADH dehydrogenase (demethylmenaquinone-8 & 0 protons) | 2-Demethylmenaquinone 8 + H+ + NADH → 2-Demethylmenaquinol 8 + NAD+ | cytosol | - | NODE_6_length_236960_cov_146_078786_214 | -
Thiosulfate Dehydrogenase Demethylmenaquinol 8  periplasm | 2-Demethylmenaquinol 8 [cytosol] + 2 H+ [periplasm] + Thiosulfate [periplasm] → 2-Demethylmenaquinone 8 [cytosol] + Hydrogen sulfide [periplasm] + 2 H+ [cytosol] + Sulfite [periplasm] | several | - | - | -

Subsystem: Oxidative Phosphorylation